# Terpenoid backbone biosynthesis - Streptomyces sp. JL2001
KEGG pathway stjl00900
Organism: Streptomyces sp. JL2001 (Prokaryotes > Bacteria > Actinomycetota > Streptomyces)
Genes are placed on KEGG's reference pathway by orthology. The organism may not use every step.
Only part of this genome's gene assignments is listed here.
Class: Metabolism > Metabolism of terpenoids and polyketides

C5 isoprenoid biosynthesis, non-mevalonate pathway (module M00096, complete in this genome)
1) D-Glyceraldehyde 3-phosphate + Pyruvate <=> 1-Deoxy-D-xylulose 5-phosphate. Reaction R05636.
2) 1-Deoxy-D-xylulose 5-phosphate => 2-C-Methyl-D-erythritol 4-phosphate. 2-C-Methyl-D-erythritol 4-phosphate + NADP+ <=> 1-Deoxy-D-xylulose 5-phosphate + NADPH + H+ (R05688, EC 1.1.1.267). Catalysed by 1-deoxy-D-xylulose-5-phosphate reductoisomerase: dxr (ACE1OA_09450).
3) 2-C-Methyl-D-erythritol 4-phosphate => 4-(Cytidine 5'-diphospho)-2-C-methyl-D-erythritol. Reaction R05633.
4) 4-(Cytidine 5'-diphospho)-2-C-methyl-D-erythritol => 2-Phospho-4-(cytidine 5'-diphospho)-2-C-methyl-D-erythritol. Reaction R05634.
5) 2-Phospho-4-(cytidine 5'-diphospho)-2-C-methyl-D-erythritol => 2-C-Methyl-D-erythritol 2,4-cyclodiphosphate. Reaction R05637.
6) 2-C-Methyl-D-erythritol 2,4-cyclodiphosphate => 1-Hydroxy-2-methyl-2-butenyl 4-diphosphate. 2-C-Methyl-D-erythritol 2,4-cyclodiphosphate + 2 Reduced ferredoxin <=> 1-Hydroxy-2-methyl-2-butenyl 4-diphosphate + H2O + 2 Oxidized ferredoxin (R08689, EC 1.17.7.1). Catalysed by (E)-4-hydroxy-3-methylbut-2-enyl-diphosphate synthase: ispG (ACE1OA_05835), ispG (ACE1OA_09440). Alternatively: 1-Hydroxy-2-methyl-2-butenyl 4-diphosphate + H2O + Oxidized flavodoxin <=> 2-C-Methyl-D-erythritol 2,4-cyclodiphosphate + Reduced flavodoxin (R10859, EC 1.17.7.3). Catalysed by (E)-4-hydroxy-3-methylbut-2-enyl-diphosphate synthase: ispG.
7) 1-Hydroxy-2-methyl-2-butenyl 4-diphosphate => Isopentenyl diphosphate. Reaction R05884.
8) Isopentenyl diphosphate <=> Dimethylallyl diphosphate (R01123, EC 5.3.3.2). Catalysed by isopentenyl-diphosphate Delta-isomerase: idi (ACE1OA_05925).

Modules complete in this genome
- C5 isoprenoid biosynthesis, non-mevalonate pathway (M00096)
